Inositol phosphate metabolism in Escherichia coli MS 185 1
Subsystem of AGORA2 Escherichia coli MS 185 1, a genome-scale metabolic model of Escherichia coli MS 185 1, version 2.01. It holds 11 reactions and 9 genes.

reaction | equation | compartment | EC | gene rule | PMID
HMR_6549: 1-Phosphatidyl-1D-Myo-Inositol-3, 4-Bisphosphate 4-Phosphohydrolase | Water + 1-phosphatidyl-1D-myo-inositol 3,4-bisphosphate(5-) => 1-phosphatidyl-1D-myo-inositol 3-phosphate(3-) + hydrogenphosphate | cytosol | 3.1.3.66 | HMPREF9549_RS11385 | -
MI145PK: Inositol-1, 4, 5-Trisphosphate 3-Kinase | ATP + 1D-myo-inositol 1,4,5-trisphosphate(6-) => ADP + proton + 1D-myo-inositol 1,3,4,5-tetrakisphosphate(8-) | cytosol | - | WP_000570571.1 or HMPREF9549_RS14590 | -
MI1345PP: Inositol-1, 3, 4, 5-Trisphosphate 5-Phosphatase | Water + 1D-myo-inositol 1,3,4,5-tetrakisphosphate(8-) => 1D-myo-inositol 1,3,4-trisphosphate(6-) + hydrogenphosphate | cytosol | - | WP_000589433.1 | -
MI145PP: Inositol-1, 4, 5-Trisphosphate 5-Phosphatase | Water + 1D-myo-inositol 1,4,5-trisphosphate(6-) => (1R,2R,3R,4R,5R,6S)-2,3,5,6-tetrahydroxy-4-(phosphonatooxy)cyclohexyl phosphate + hydrogenphosphate | cytosol | - | WP_000589433.1 | -
MI1PP: Myo-Inositol 1-Phosphatase | Water + 1D-myo-inositol 1-phosphate(2-) => myo-inositol + hydrogenphosphate | cytosol | 3.1.3.25 | HMPREF9549_RS17390 | -
MI34PP: Inositol-3, 4-Bisphosphate 4-Phosphatase | Water + 1D-myo-Inositol 3,4-bisphosphate => 1D-myo-inositol 3-phosphate(2-) + hydrogenphosphate | cytosol | 3.1.3.66 | HMPREF9549_RS11385 | -
MI3PP: Myo-Inositol 3-Phosphatase | Water + 1D-myo-inositol 3-phosphate(2-) => myo-inositol + hydrogenphosphate | cytosol | 3.1.3.25 | HMPREF9549_RS17390 | -
MI4PP: Myo-Inositol 4-Phosphatase | Water + 1D-myo-inositol 4-phosphate(2-) => myo-inositol + hydrogenphosphate | cytosol | 3.1.3.25 | HMPREF9549_RS17390 | -
MINOHPPH: myo-Inositol-hexakisphosphate 6-phosphohydrolase | Water + myo-inositol hexakisphosphate(12-) <=> myo-inositol 1,3,4,5,6-pentakisphosphate(10-) + hydrogenphosphate | cytosol | - | HMPREF9549_RS12300 | -
PITPPH: Phosphatidylinositol-3,4,5-trisphosphate 3-phosphohydrolase | Water + 1-phosphatidyl-1D-myo-inositol 3,4,5-trisphosphate(7-) <=> phosphatidylinositol 4,5-bisphosphate + hydrogenphosphate | cytosol | - | WP_000491482.1 | -
PMIPPT: ATP:1-phosphatidyl-1D-myo-inositol-4-phosphate 5-phosphotransferase | ATP + 1-phosphatidyl-1D-myo-inositol 4-phosphate(3-) <=> ADP + proton + phosphatidylinositol 4,5-bisphosphate | cytosol | - | WP_000193393.1 or WP_000818618.1 | -

Genes: HMPREF9549_RS11385, WP_000589433.1, WP_000570571.1, HMPREF9549_RS14590, HMPREF9549_RS17390, HMPREF9549_RS12300, WP_000491482.1, WP_000193393.1, WP_000818618.1